iCre1355_auto (pramotec/GSMN_chlamy): Tyrosine metabolism
Organism: Chlamydomonas reinhardtii
7 reactions and 9 genes.

1. L-tyrosine:2-oxoglutarate aminotransferase (TAT)
   L-Tyrosine + 2-Oxoglutarate ⇌ 3-(4-Hydroxyphenyl)pyruvate + L-Glutamate  (cytosol)
   Genes: Cre02.g097900.t1.2 or Cre09.g387726.t1.1 or Cre02.g147302.t1.1

2. 3-(4-Hydroxyphenyl)pyruvate keto-enol-isomerase (34HPPYRI), EC 5.3.2.1, 5.3.2.6
   3-(4-Hydroxyphenyl)pyruvate ⇌ 2-Hydroxy-3-(4-hydroxyphenyl)propenoate  (cytosol)
   Genes: Cre17.g700100.t1.1

3. p-hydroxyphenylpyruvate dioxygenase (HPPD)
   3-(4-Hydroxyphenyl)pyruvate + O2 → Homogentisate + CO2  (cytosol)
   Genes: Cre09.g398993.t1.1 or Cre09.g399030.t1.1

4. homogentisate 1,2-dioxygenase (HGDO)
   Homogentisate + O2 → 4-Maleylacetoacetate + H+  (cytosol)
   Genes: Cre02.g091200.t1.1

5. maleylacetoacetate isomerase (MAAI)
   4-Maleylacetoacetate → 4-Fumarylacetoacetate  (cytosol)
   Genes: Cre11.g467690.t1.1

6. fumarylacetoacetase (FAA)
   4-Fumarylacetoacetate + H2O → Acetoacetate + Fumarate + H+  (cytosol)
   Genes: Cre17.g732802.t1.1

7. maleylacetoacetate isomerase, nucleus (MAAIn), EC 5.2.1.2
   4-Maleylacetoacetate → 4-Fumarylacetoacetate  (nucleus)
   Genes: Cre11.g467690.t1.1

Genes: Cre17.g700100.t1.1, Cre02.g097900.t1.2, Cre09.g387726.t1.1, Cre02.g147302.t1.1, Cre17.g732802.t1.1, Cre02.g091200.t1.1, Cre09.g398993.t1.1, Cre09.g399030.t1.1, Cre11.g467690.t1.1